One subsystem of GCF_964242455.1 (pascalaldo/bigg_models_data), a genome-scale metabolic model of an organism or community that the file does not name: 6 reactions and 5 genes.
The model file names no subsystems; reactions are grouped by the subsystem or pathway that their identifiers have in BiGG, VMH, KEGG or MetaCyc, so a group may be only a fragment of its pathway.

reaction | equation | compartment | EC | gene rule | PMID
Folate reductase | Folate + NADPH + H+ → 7,8-Dihydrofolate + NADP+ | cytosol | 1.5.1.3 | CLOINNGCF_964242455_01225 | -
Formate-tetrahydrofolate ligase | ATP + Formate + 5,6,7,8-Tetrahydrofolate → 10-Formyltetrahydrofolate + ADP + Phosphate | cytosol | 6.3.4.3 | CLOINNGCF_964242455_03480 or CLOINNGCF_964242455_04415 | -
Methenyltetrahydrofolate cyclohydrolase | H2O + 5,10-Methenyltetrahydrofolate ⇌ 10-Formyltetrahydrofolate + H+ | cytosol | 1.5.1.15, 3.5.4.9 | CLOINNGCF_964242455_03480 or CLOINNGCF_964242455_04415 | -
Glycolaldehyde dehydrogenase | Glycolaldehyde + H2O + NAD+ → Glycolate + 2 H+ + NADH | cytosol | 1.2.1.21 | CLOINNGCF_964242455_09245 | -
Methylenetetrahydrofolate dehydrogenase (NADP) | 5,10-Methylenetetrahydrofolate + NADP+ ⇌ 5,10-Methenyltetrahydrofolate + NADPH | cytosol | 1.5.1.5 | CLOINNGCF_964242455_03480 | -
5 10 methylenetetrahydrofolatereductase  NADPH | 2 H+ + 5,10-Methylenetetrahydrofolate + NADPH → 5-Methyltetrahydrofolate + NADP+ | cytosol | 1.5.1.20 | CLOINNGCF_964242455_16510 | -

Subsystem: Folate Metabolism